Tetrahydrobiopterin metabolism in Staphylococcus aureus subsp aureus 21172
Subsystem of AGORA2 Staphylococcus aureus subsp aureus 21172, a genome-scale metabolic model of Staphylococcus aureus subsp aureus 21172, version 2.01. It holds 3 reactions and 2 genes.

1. 6, 7-Dihydropteridine Reductase, EC 1.5.1.34
   6,7-dihydrobiopterin + H+ + NADH => NAD+ + 5,6,7,8-tetrahydrobiopterin  (cytosol)
   Genes: SA21172_RS15885
   MetaNetX MNXR97436

2. GTP Cyclohydrolase I, EC 3.5.4.16
   GTP + H2O => 7,8-dihydroneopterin 3-triphosphate(4-) + Formate + H+  (cytosol)
   Genes: 904723.3.2054_2.peg
   Rhea 17476; KEGG R00424; MetaNetX MNXR100453

3. NADPH:6, 7-Dihydropteridine Oxidoreductase Ec:1.5.1.34
   6,7-dihydrobiopterin + H+ + NADPH => NADP+ + 5,6,7,8-tetrahydrobiopterin  (cytosol)
   Genes: SA21172_RS15885
   MetaNetX MNXR105334